One subsystem of Mus musculus (SchroederLabWSU/ecMMU1868-TPS), a genome-scale metabolic model of Mus musculus: 2837 reactions and 84 genes (part 17 of 19).

2449. Enoyl Coenzyme A Hydratase
   7Z-Octadecenoyl Coenzyme A [mitochondrion] + 8 CoA [mitochondrion] + 7 FAD [mitochondrion] + 8 H2O [mitochondrion] + 8 NAD+ [mitochondrion] + 0.00526876 prot_Q61425 [cytoplasm] → 9 Acetyl Coenzyme A [mitochondrion] + 7 FADH2 [mitochondrion] + 8 H+ [mitochondrion] + 8 NADH [mitochondrion]
   Genes: Hadh

2450. Enoyl Coenzyme A Hydratase
   9Z-Eicosenoyl Coenzyme A [mitochondrion] + 9 CoA [mitochondrion] + 8 FAD [mitochondrion] + 9 H2O [mitochondrion] + 9 NAD+ [mitochondrion] + 0.0135787 prot_Q8VCH0 [cytoplasm] → 10 Acetyl Coenzyme A [mitochondrion] + 8 FADH2 [mitochondrion] + 9 H+ [mitochondrion] + 9 NADH [mitochondrion]
   Genes: Acaa1b

2451. Enoyl Coenzyme A Hydratase
   9Z-Eicosenoyl Coenzyme A [mitochondrion] + 9 CoA [mitochondrion] + 8 FAD [mitochondrion] + 9 H2O [mitochondrion] + 9 NAD+ [mitochondrion] + 1.53423 prot_Q3UKH3 [cytoplasm] → 10 Acetyl Coenzyme A [mitochondrion] + 8 FADH2 [mitochondrion] + 9 H+ [mitochondrion] + 9 NADH [mitochondrion]
   Genes: Acaa2

2452. Enoyl Coenzyme A Hydratase
   9Z-Eicosenoyl Coenzyme A [mitochondrion] + 9 CoA [mitochondrion] + 8 FAD [mitochondrion] + 9 H2O [mitochondrion] + 9 NAD+ [mitochondrion] + 0.124808 prot_Q8BTY0 [cytoplasm] → 10 Acetyl Coenzyme A [mitochondrion] + 8 FADH2 [mitochondrion] + 9 H+ [mitochondrion] + 9 NADH [mitochondrion]
   Genes: Acad9

2453. Enoyl Coenzyme A Hydratase
   9Z-Eicosenoyl Coenzyme A [mitochondrion] + 9 CoA [mitochondrion] + 8 FAD [mitochondrion] + 9 H2O [mitochondrion] + 9 NAD+ [mitochondrion] + 1.87659 prot_A2AFQ2 [cytoplasm] → 10 Acetyl Coenzyme A [mitochondrion] + 8 FADH2 [mitochondrion] + 9 H+ [mitochondrion] + 9 NADH [mitochondrion]
   Genes: Hsd17b10

2454. Enoyl Coenzyme A Hydratase
   9Z-Eicosenoyl Coenzyme A [mitochondrion] + 9 CoA [mitochondrion] + 8 FAD [mitochondrion] + 9 H2O [mitochondrion] + 9 NAD+ [mitochondrion] + 1.82078 prot_B1AR28 [cytoplasm] → 10 Acetyl Coenzyme A [mitochondrion] + 8 FADH2 [mitochondrion] + 9 H+ [mitochondrion] + 9 NADH [mitochondrion]
   Genes: Acadvl

2455. Enoyl Coenzyme A Hydratase
   9Z-Eicosenoyl Coenzyme A [mitochondrion] + 9 CoA [mitochondrion] + 8 FAD [mitochondrion] + 9 H2O [mitochondrion] + 9 NAD+ [mitochondrion] + 0.00405221 prot_Q8BMS1 [cytoplasm] → 10 Acetyl Coenzyme A [mitochondrion] + 8 FADH2 [mitochondrion] + 9 H+ [mitochondrion] + 9 NADH [mitochondrion]
   Genes: Hadha

2456. Enoyl Coenzyme A Hydratase
   9Z-Eicosenoyl Coenzyme A [mitochondrion] + 9 CoA [mitochondrion] + 8 FAD [mitochondrion] + 9 H2O [mitochondrion] + 9 NAD+ [mitochondrion] + 71.26 prot_A0A0R4J083 [cytoplasm] → 10 Acetyl Coenzyme A [mitochondrion] + 8 FADH2 [mitochondrion] + 9 H+ [mitochondrion] + 9 NADH [mitochondrion]
   Genes: Acadl

2457. Enoyl Coenzyme A Hydratase
   9Z-Eicosenoyl Coenzyme A [mitochondrion] + 9 CoA [mitochondrion] + 8 FAD [mitochondrion] + 9 H2O [mitochondrion] + 9 NAD+ [mitochondrion] + 47.3706 prot_Q8BJT5 [cytoplasm] → 10 Acetyl Coenzyme A [mitochondrion] + 8 FADH2 [mitochondrion] + 9 H+ [mitochondrion] + 9 NADH [mitochondrion]
   Genes: Acadm

2458. Enoyl Coenzyme A Hydratase
   9Z-Eicosenoyl Coenzyme A [mitochondrion] + 9 CoA [mitochondrion] + 8 FAD [mitochondrion] + 9 H2O [mitochondrion] + 9 NAD+ [mitochondrion] + 0.00154275 prot_Q8BH95 [cytoplasm] → 10 Acetyl Coenzyme A [mitochondrion] + 8 FADH2 [mitochondrion] + 9 H+ [mitochondrion] + 9 NADH [mitochondrion]
   Genes: Echs1

2459. Enoyl Coenzyme A Hydratase
   9Z-Eicosenoyl Coenzyme A [mitochondrion] + 9 CoA [mitochondrion] + 8 FAD [mitochondrion] + 9 H2O [mitochondrion] + 9 NAD+ [mitochondrion] + 0.54371 prot_A0A0G2JER1 [cytoplasm] → 10 Acetyl Coenzyme A [mitochondrion] + 8 FADH2 [mitochondrion] + 9 H+ [mitochondrion] + 9 NADH [mitochondrion]
   Genes: Hadhb

2460. Enoyl Coenzyme A Hydratase
   9Z-Eicosenoyl Coenzyme A [mitochondrion] + 9 CoA [mitochondrion] + 8 FAD [mitochondrion] + 9 H2O [mitochondrion] + 9 NAD+ [mitochondrion] + 0.00526876 prot_Q61425 [cytoplasm] → 10 Acetyl Coenzyme A [mitochondrion] + 8 FADH2 [mitochondrion] + 9 H+ [mitochondrion] + 9 NADH [mitochondrion]
   Genes: Hadh

2461. Enoyl Coenzyme A Hydratase
   8Z,11Z-Eicosadienoyl Coenzyme A [mitochondrion] + 9 CoA [mitochondrion] + 7 FAD [mitochondrion] + 9 H2O [mitochondrion] + 9 NAD+ [mitochondrion] + 0.0135787 prot_Q8VCH0 [cytoplasm] → 10 Acetyl Coenzyme A [mitochondrion] + 7 FADH2 [mitochondrion] + 9 H+ [mitochondrion] + 9 NADH [mitochondrion]
   Genes: Acaa1b

2462. Enoyl Coenzyme A Hydratase
   8Z,11Z-Eicosadienoyl Coenzyme A [mitochondrion] + 9 CoA [mitochondrion] + 7 FAD [mitochondrion] + 9 H2O [mitochondrion] + 9 NAD+ [mitochondrion] + 1.53423 prot_Q3UKH3 [cytoplasm] → 10 Acetyl Coenzyme A [mitochondrion] + 7 FADH2 [mitochondrion] + 9 H+ [mitochondrion] + 9 NADH [mitochondrion]
   Genes: Acaa2

2463. Enoyl Coenzyme A Hydratase
   8Z,11Z-Eicosadienoyl Coenzyme A [mitochondrion] + 9 CoA [mitochondrion] + 7 FAD [mitochondrion] + 9 H2O [mitochondrion] + 9 NAD+ [mitochondrion] + 0.124808 prot_Q8BTY0 [cytoplasm] → 10 Acetyl Coenzyme A [mitochondrion] + 7 FADH2 [mitochondrion] + 9 H+ [mitochondrion] + 9 NADH [mitochondrion]
   Genes: Acad9

2464. Enoyl Coenzyme A Hydratase
   8Z,11Z-Eicosadienoyl Coenzyme A [mitochondrion] + 9 CoA [mitochondrion] + 7 FAD [mitochondrion] + 9 H2O [mitochondrion] + 9 NAD+ [mitochondrion] + 1.87659 prot_A2AFQ2 [cytoplasm] → 10 Acetyl Coenzyme A [mitochondrion] + 7 FADH2 [mitochondrion] + 9 H+ [mitochondrion] + 9 NADH [mitochondrion]
   Genes: Hsd17b10

2465. Enoyl Coenzyme A Hydratase
   8Z,11Z-Eicosadienoyl Coenzyme A [mitochondrion] + 9 CoA [mitochondrion] + 7 FAD [mitochondrion] + 9 H2O [mitochondrion] + 9 NAD+ [mitochondrion] + 1.82078 prot_B1AR28 [cytoplasm] → 10 Acetyl Coenzyme A [mitochondrion] + 7 FADH2 [mitochondrion] + 9 H+ [mitochondrion] + 9 NADH [mitochondrion]
   Genes: Acadvl

2466. Enoyl Coenzyme A Hydratase
   8Z,11Z-Eicosadienoyl Coenzyme A [mitochondrion] + 9 CoA [mitochondrion] + 7 FAD [mitochondrion] + 9 H2O [mitochondrion] + 9 NAD+ [mitochondrion] + 0.00405221 prot_Q8BMS1 [cytoplasm] → 10 Acetyl Coenzyme A [mitochondrion] + 7 FADH2 [mitochondrion] + 9 H+ [mitochondrion] + 9 NADH [mitochondrion]
   Genes: Hadha

2467. Enoyl Coenzyme A Hydratase
   8Z,11Z-Eicosadienoyl Coenzyme A [mitochondrion] + 9 CoA [mitochondrion] + 7 FAD [mitochondrion] + 9 H2O [mitochondrion] + 9 NAD+ [mitochondrion] + 71.26 prot_A0A0R4J083 [cytoplasm] → 10 Acetyl Coenzyme A [mitochondrion] + 7 FADH2 [mitochondrion] + 9 H+ [mitochondrion] + 9 NADH [mitochondrion]
   Genes: Acadl

2468. Enoyl Coenzyme A Hydratase
   8Z,11Z-Eicosadienoyl Coenzyme A [mitochondrion] + 9 CoA [mitochondrion] + 7 FAD [mitochondrion] + 9 H2O [mitochondrion] + 9 NAD+ [mitochondrion] + 47.3706 prot_Q8BJT5 [cytoplasm] → 10 Acetyl Coenzyme A [mitochondrion] + 7 FADH2 [mitochondrion] + 9 H+ [mitochondrion] + 9 NADH [mitochondrion]
   Genes: Acadm

2469. Enoyl Coenzyme A Hydratase
   8Z,11Z-Eicosadienoyl Coenzyme A [mitochondrion] + 9 CoA [mitochondrion] + 7 FAD [mitochondrion] + 9 H2O [mitochondrion] + 9 NAD+ [mitochondrion] + 0.00154275 prot_Q8BH95 [cytoplasm] → 10 Acetyl Coenzyme A [mitochondrion] + 7 FADH2 [mitochondrion] + 9 H+ [mitochondrion] + 9 NADH [mitochondrion]
   Genes: Echs1

2470. Enoyl Coenzyme A Hydratase
   8Z,11Z-Eicosadienoyl Coenzyme A [mitochondrion] + 9 CoA [mitochondrion] + 7 FAD [mitochondrion] + 9 H2O [mitochondrion] + 9 NAD+ [mitochondrion] + 0.54371 prot_A0A0G2JER1 [cytoplasm] → 10 Acetyl Coenzyme A [mitochondrion] + 7 FADH2 [mitochondrion] + 9 H+ [mitochondrion] + 9 NADH [mitochondrion]
   Genes: Hadhb

2471. Enoyl Coenzyme A Hydratase
   8Z,11Z-Eicosadienoyl Coenzyme A [mitochondrion] + 9 CoA [mitochondrion] + 7 FAD [mitochondrion] + 9 H2O [mitochondrion] + 9 NAD+ [mitochondrion] + 0.00526876 prot_Q61425 [cytoplasm] → 10 Acetyl Coenzyme A [mitochondrion] + 7 FADH2 [mitochondrion] + 9 H+ [mitochondrion] + 9 NADH [mitochondrion]
   Genes: Hadh

2472. Enoyl Coenzyme A Hydratase
   5Z,8Z,11Z-Eicosatrienoyl Coenzyme A [mitochondrion] + 9 CoA [mitochondrion] + 6 FAD [mitochondrion] + 9 H2O [mitochondrion] + 9 NAD+ [mitochondrion] + 0.0135787 prot_Q8VCH0 [cytoplasm] → 10 Acetyl Coenzyme A [mitochondrion] + 6 FADH2 [mitochondrion] + 9 H+ [mitochondrion] + 9 NADH [mitochondrion]
   Genes: Acaa1b

2473. Enoyl Coenzyme A Hydratase
   5Z,8Z,11Z-Eicosatrienoyl Coenzyme A [mitochondrion] + 9 CoA [mitochondrion] + 6 FAD [mitochondrion] + 9 H2O [mitochondrion] + 9 NAD+ [mitochondrion] + 1.53423 prot_Q3UKH3 [cytoplasm] → 10 Acetyl Coenzyme A [mitochondrion] + 6 FADH2 [mitochondrion] + 9 H+ [mitochondrion] + 9 NADH [mitochondrion]
   Genes: Acaa2

2474. Enoyl Coenzyme A Hydratase
   5Z,8Z,11Z-Eicosatrienoyl Coenzyme A [mitochondrion] + 9 CoA [mitochondrion] + 6 FAD [mitochondrion] + 9 H2O [mitochondrion] + 9 NAD+ [mitochondrion] + 0.124808 prot_Q8BTY0 [cytoplasm] → 10 Acetyl Coenzyme A [mitochondrion] + 6 FADH2 [mitochondrion] + 9 H+ [mitochondrion] + 9 NADH [mitochondrion]
   Genes: Acad9

2475. Enoyl Coenzyme A Hydratase
   5Z,8Z,11Z-Eicosatrienoyl Coenzyme A [mitochondrion] + 9 CoA [mitochondrion] + 6 FAD [mitochondrion] + 9 H2O [mitochondrion] + 9 NAD+ [mitochondrion] + 1.87659 prot_A2AFQ2 [cytoplasm] → 10 Acetyl Coenzyme A [mitochondrion] + 6 FADH2 [mitochondrion] + 9 H+ [mitochondrion] + 9 NADH [mitochondrion]
   Genes: Hsd17b10

2476. Enoyl Coenzyme A Hydratase
   5Z,8Z,11Z-Eicosatrienoyl Coenzyme A [mitochondrion] + 9 CoA [mitochondrion] + 6 FAD [mitochondrion] + 9 H2O [mitochondrion] + 9 NAD+ [mitochondrion] + 1.82078 prot_B1AR28 [cytoplasm] → 10 Acetyl Coenzyme A [mitochondrion] + 6 FADH2 [mitochondrion] + 9 H+ [mitochondrion] + 9 NADH [mitochondrion]
   Genes: Acadvl

2477. Enoyl Coenzyme A Hydratase
   5Z,8Z,11Z-Eicosatrienoyl Coenzyme A [mitochondrion] + 9 CoA [mitochondrion] + 6 FAD [mitochondrion] + 9 H2O [mitochondrion] + 9 NAD+ [mitochondrion] + 0.00405221 prot_Q8BMS1 [cytoplasm] → 10 Acetyl Coenzyme A [mitochondrion] + 6 FADH2 [mitochondrion] + 9 H+ [mitochondrion] + 9 NADH [mitochondrion]
   Genes: Hadha

2478. Enoyl Coenzyme A Hydratase
   5Z,8Z,11Z-Eicosatrienoyl Coenzyme A [mitochondrion] + 9 CoA [mitochondrion] + 6 FAD [mitochondrion] + 9 H2O [mitochondrion] + 9 NAD+ [mitochondrion] + 71.26 prot_A0A0R4J083 [cytoplasm] → 10 Acetyl Coenzyme A [mitochondrion] + 6 FADH2 [mitochondrion] + 9 H+ [mitochondrion] + 9 NADH [mitochondrion]
   Genes: Acadl

2479. Enoyl Coenzyme A Hydratase
   5Z,8Z,11Z-Eicosatrienoyl Coenzyme A [mitochondrion] + 9 CoA [mitochondrion] + 6 FAD [mitochondrion] + 9 H2O [mitochondrion] + 9 NAD+ [mitochondrion] + 47.3706 prot_Q8BJT5 [cytoplasm] → 10 Acetyl Coenzyme A [mitochondrion] + 6 FADH2 [mitochondrion] + 9 H+ [mitochondrion] + 9 NADH [mitochondrion]
   Genes: Acadm

2480. Enoyl Coenzyme A Hydratase
   5Z,8Z,11Z-Eicosatrienoyl Coenzyme A [mitochondrion] + 9 CoA [mitochondrion] + 6 FAD [mitochondrion] + 9 H2O [mitochondrion] + 9 NAD+ [mitochondrion] + 0.00154275 prot_Q8BH95 [cytoplasm] → 10 Acetyl Coenzyme A [mitochondrion] + 6 FADH2 [mitochondrion] + 9 H+ [mitochondrion] + 9 NADH [mitochondrion]
   Genes: Echs1

2481. Enoyl Coenzyme A Hydratase
   5Z,8Z,11Z-Eicosatrienoyl Coenzyme A [mitochondrion] + 9 CoA [mitochondrion] + 6 FAD [mitochondrion] + 9 H2O [mitochondrion] + 9 NAD+ [mitochondrion] + 0.54371 prot_A0A0G2JER1 [cytoplasm] → 10 Acetyl Coenzyme A [mitochondrion] + 6 FADH2 [mitochondrion] + 9 H+ [mitochondrion] + 9 NADH [mitochondrion]
   Genes: Hadhb

2482. Enoyl Coenzyme A Hydratase
   5Z,8Z,11Z-Eicosatrienoyl Coenzyme A [mitochondrion] + 9 CoA [mitochondrion] + 6 FAD [mitochondrion] + 9 H2O [mitochondrion] + 9 NAD+ [mitochondrion] + 0.00526876 prot_Q61425 [cytoplasm] → 10 Acetyl Coenzyme A [mitochondrion] + 6 FADH2 [mitochondrion] + 9 H+ [mitochondrion] + 9 NADH [mitochondrion]
   Genes: Hadh

2483. Enoyl Coenzyme A Hydratase
   11Z-Docosenoyl Coenzyme A [mitochondrion] + 10 CoA [mitochondrion] + 9 FAD [mitochondrion] + 10 H2O [mitochondrion] + 10 NAD+ [mitochondrion] + 0.0135787 prot_Q8VCH0 [cytoplasm] → 11 Acetyl Coenzyme A [mitochondrion] + 9 FADH2 [mitochondrion] + 10 H+ [mitochondrion] + 10 NADH [mitochondrion]
   Genes: Acaa1b

2484. Enoyl Coenzyme A Hydratase
   11Z-Docosenoyl Coenzyme A [mitochondrion] + 10 CoA [mitochondrion] + 9 FAD [mitochondrion] + 10 H2O [mitochondrion] + 10 NAD+ [mitochondrion] + 1.53423 prot_Q3UKH3 [cytoplasm] → 11 Acetyl Coenzyme A [mitochondrion] + 9 FADH2 [mitochondrion] + 10 H+ [mitochondrion] + 10 NADH [mitochondrion]
   Genes: Acaa2

2485. Enoyl Coenzyme A Hydratase
   11Z-Docosenoyl Coenzyme A [mitochondrion] + 10 CoA [mitochondrion] + 9 FAD [mitochondrion] + 10 H2O [mitochondrion] + 10 NAD+ [mitochondrion] + 0.124808 prot_Q8BTY0 [cytoplasm] → 11 Acetyl Coenzyme A [mitochondrion] + 9 FADH2 [mitochondrion] + 10 H+ [mitochondrion] + 10 NADH [mitochondrion]
   Genes: Acad9

2486. Enoyl Coenzyme A Hydratase
   11Z-Docosenoyl Coenzyme A [mitochondrion] + 10 CoA [mitochondrion] + 9 FAD [mitochondrion] + 10 H2O [mitochondrion] + 10 NAD+ [mitochondrion] + 1.87659 prot_A2AFQ2 [cytoplasm] → 11 Acetyl Coenzyme A [mitochondrion] + 9 FADH2 [mitochondrion] + 10 H+ [mitochondrion] + 10 NADH [mitochondrion]
   Genes: Hsd17b10

2487. Enoyl Coenzyme A Hydratase
   11Z-Docosenoyl Coenzyme A [mitochondrion] + 10 CoA [mitochondrion] + 9 FAD [mitochondrion] + 10 H2O [mitochondrion] + 10 NAD+ [mitochondrion] + 1.82078 prot_B1AR28 [cytoplasm] → 11 Acetyl Coenzyme A [mitochondrion] + 9 FADH2 [mitochondrion] + 10 H+ [mitochondrion] + 10 NADH [mitochondrion]
   Genes: Acadvl

2488. Enoyl Coenzyme A Hydratase
   11Z-Docosenoyl Coenzyme A [mitochondrion] + 10 CoA [mitochondrion] + 9 FAD [mitochondrion] + 10 H2O [mitochondrion] + 10 NAD+ [mitochondrion] + 0.00405221 prot_Q8BMS1 [cytoplasm] → 11 Acetyl Coenzyme A [mitochondrion] + 9 FADH2 [mitochondrion] + 10 H+ [mitochondrion] + 10 NADH [mitochondrion]
   Genes: Hadha

2489. Enoyl Coenzyme A Hydratase
   11Z-Docosenoyl Coenzyme A [mitochondrion] + 10 CoA [mitochondrion] + 9 FAD [mitochondrion] + 10 H2O [mitochondrion] + 10 NAD+ [mitochondrion] + 71.26 prot_A0A0R4J083 [cytoplasm] → 11 Acetyl Coenzyme A [mitochondrion] + 9 FADH2 [mitochondrion] + 10 H+ [mitochondrion] + 10 NADH [mitochondrion]
   Genes: Acadl

2490. Enoyl Coenzyme A Hydratase
   11Z-Docosenoyl Coenzyme A [mitochondrion] + 10 CoA [mitochondrion] + 9 FAD [mitochondrion] + 10 H2O [mitochondrion] + 10 NAD+ [mitochondrion] + 47.3706 prot_Q8BJT5 [cytoplasm] → 11 Acetyl Coenzyme A [mitochondrion] + 9 FADH2 [mitochondrion] + 10 H+ [mitochondrion] + 10 NADH [mitochondrion]
   Genes: Acadm

2491. Enoyl Coenzyme A Hydratase
   11Z-Docosenoyl Coenzyme A [mitochondrion] + 10 CoA [mitochondrion] + 9 FAD [mitochondrion] + 10 H2O [mitochondrion] + 10 NAD+ [mitochondrion] + 0.00154275 prot_Q8BH95 [cytoplasm] → 11 Acetyl Coenzyme A [mitochondrion] + 9 FADH2 [mitochondrion] + 10 H+ [mitochondrion] + 10 NADH [mitochondrion]
   Genes: Echs1

2492. Enoyl Coenzyme A Hydratase
   11Z-Docosenoyl Coenzyme A [mitochondrion] + 10 CoA [mitochondrion] + 9 FAD [mitochondrion] + 10 H2O [mitochondrion] + 10 NAD+ [mitochondrion] + 0.54371 prot_A0A0G2JER1 [cytoplasm] → 11 Acetyl Coenzyme A [mitochondrion] + 9 FADH2 [mitochondrion] + 10 H+ [mitochondrion] + 10 NADH [mitochondrion]
   Genes: Hadhb

2493. Enoyl Coenzyme A Hydratase
   11Z-Docosenoyl Coenzyme A [mitochondrion] + 10 CoA [mitochondrion] + 9 FAD [mitochondrion] + 10 H2O [mitochondrion] + 10 NAD+ [mitochondrion] + 0.00526876 prot_Q61425 [cytoplasm] → 11 Acetyl Coenzyme A [mitochondrion] + 9 FADH2 [mitochondrion] + 10 H+ [mitochondrion] + 10 NADH [mitochondrion]
   Genes: Hadh

2494. Enoyl Coenzyme A Hydratase
   (11Z,14Z)-Icosadienoyl Coenzyme A [mitochondrion] + 9 CoA [mitochondrion] + 7 FAD [mitochondrion] + 9 H2O [mitochondrion] + 9 NAD+ [mitochondrion] + 0.0135787 prot_Q8VCH0 [cytoplasm] → 10 Acetyl Coenzyme A [mitochondrion] + 7 FADH2 [mitochondrion] + 9 H+ [mitochondrion] + 9 NADH [mitochondrion]
   Genes: Acaa1b

2495. Enoyl Coenzyme A Hydratase
   (11Z,14Z)-Icosadienoyl Coenzyme A [mitochondrion] + 9 CoA [mitochondrion] + 7 FAD [mitochondrion] + 9 H2O [mitochondrion] + 9 NAD+ [mitochondrion] + 1.53423 prot_Q3UKH3 [cytoplasm] → 10 Acetyl Coenzyme A [mitochondrion] + 7 FADH2 [mitochondrion] + 9 H+ [mitochondrion] + 9 NADH [mitochondrion]
   Genes: Acaa2

2496. Enoyl Coenzyme A Hydratase
   (11Z,14Z)-Icosadienoyl Coenzyme A [mitochondrion] + 9 CoA [mitochondrion] + 7 FAD [mitochondrion] + 9 H2O [mitochondrion] + 9 NAD+ [mitochondrion] + 0.124808 prot_Q8BTY0 [cytoplasm] → 10 Acetyl Coenzyme A [mitochondrion] + 7 FADH2 [mitochondrion] + 9 H+ [mitochondrion] + 9 NADH [mitochondrion]
   Genes: Acad9

2497. Enoyl Coenzyme A Hydratase
   (11Z,14Z)-Icosadienoyl Coenzyme A [mitochondrion] + 9 CoA [mitochondrion] + 7 FAD [mitochondrion] + 9 H2O [mitochondrion] + 9 NAD+ [mitochondrion] + 1.87659 prot_A2AFQ2 [cytoplasm] → 10 Acetyl Coenzyme A [mitochondrion] + 7 FADH2 [mitochondrion] + 9 H+ [mitochondrion] + 9 NADH [mitochondrion]
   Genes: Hsd17b10

2498. Enoyl Coenzyme A Hydratase
   (11Z,14Z)-Icosadienoyl Coenzyme A [mitochondrion] + 9 CoA [mitochondrion] + 7 FAD [mitochondrion] + 9 H2O [mitochondrion] + 9 NAD+ [mitochondrion] + 1.82078 prot_B1AR28 [cytoplasm] → 10 Acetyl Coenzyme A [mitochondrion] + 7 FADH2 [mitochondrion] + 9 H+ [mitochondrion] + 9 NADH [mitochondrion]
   Genes: Acadvl

2499. Enoyl Coenzyme A Hydratase
   (11Z,14Z)-Icosadienoyl Coenzyme A [mitochondrion] + 9 CoA [mitochondrion] + 7 FAD [mitochondrion] + 9 H2O [mitochondrion] + 9 NAD+ [mitochondrion] + 0.00405221 prot_Q8BMS1 [cytoplasm] → 10 Acetyl Coenzyme A [mitochondrion] + 7 FADH2 [mitochondrion] + 9 H+ [mitochondrion] + 9 NADH [mitochondrion]
   Genes: Hadha

2500. Enoyl Coenzyme A Hydratase
   (11Z,14Z)-Icosadienoyl Coenzyme A [mitochondrion] + 9 CoA [mitochondrion] + 7 FAD [mitochondrion] + 9 H2O [mitochondrion] + 9 NAD+ [mitochondrion] + 71.26 prot_A0A0R4J083 [cytoplasm] → 10 Acetyl Coenzyme A [mitochondrion] + 7 FADH2 [mitochondrion] + 9 H+ [mitochondrion] + 9 NADH [mitochondrion]
   Genes: Acadl

2501. Enoyl Coenzyme A Hydratase
   (11Z,14Z)-Icosadienoyl Coenzyme A [mitochondrion] + 9 CoA [mitochondrion] + 7 FAD [mitochondrion] + 9 H2O [mitochondrion] + 9 NAD+ [mitochondrion] + 47.3706 prot_Q8BJT5 [cytoplasm] → 10 Acetyl Coenzyme A [mitochondrion] + 7 FADH2 [mitochondrion] + 9 H+ [mitochondrion] + 9 NADH [mitochondrion]
   Genes: Acadm

2502. Enoyl Coenzyme A Hydratase
   (11Z,14Z)-Icosadienoyl Coenzyme A [mitochondrion] + 9 CoA [mitochondrion] + 7 FAD [mitochondrion] + 9 H2O [mitochondrion] + 9 NAD+ [mitochondrion] + 0.00154275 prot_Q8BH95 [cytoplasm] → 10 Acetyl Coenzyme A [mitochondrion] + 7 FADH2 [mitochondrion] + 9 H+ [mitochondrion] + 9 NADH [mitochondrion]
   Genes: Echs1

2503. Enoyl Coenzyme A Hydratase
   (11Z,14Z)-Icosadienoyl Coenzyme A [mitochondrion] + 9 CoA [mitochondrion] + 7 FAD [mitochondrion] + 9 H2O [mitochondrion] + 9 NAD+ [mitochondrion] + 0.54371 prot_A0A0G2JER1 [cytoplasm] → 10 Acetyl Coenzyme A [mitochondrion] + 7 FADH2 [mitochondrion] + 9 H+ [mitochondrion] + 9 NADH [mitochondrion]
   Genes: Hadhb

2504. Enoyl Coenzyme A Hydratase
   (11Z,14Z)-Icosadienoyl Coenzyme A [mitochondrion] + 9 CoA [mitochondrion] + 7 FAD [mitochondrion] + 9 H2O [mitochondrion] + 9 NAD+ [mitochondrion] + 0.00526876 prot_Q61425 [cytoplasm] → 10 Acetyl Coenzyme A [mitochondrion] + 7 FADH2 [mitochondrion] + 9 H+ [mitochondrion] + 9 NADH [mitochondrion]
   Genes: Hadh

2505. Enoyl Coenzyme A Hydratase
   13Z,16Z-Docosadienoyl Coenzyme A [mitochondrion] + 10 CoA [mitochondrion] + 8 FAD [mitochondrion] + 10 H2O [mitochondrion] + 10 NAD+ [mitochondrion] + 0.0135787 prot_Q8VCH0 [cytoplasm] → 11 Acetyl Coenzyme A [mitochondrion] + 8 FADH2 [mitochondrion] + 10 H+ [mitochondrion] + 10 NADH [mitochondrion]
   Genes: Acaa1b

2506. Enoyl Coenzyme A Hydratase
   13Z,16Z-Docosadienoyl Coenzyme A [mitochondrion] + 10 CoA [mitochondrion] + 8 FAD [mitochondrion] + 10 H2O [mitochondrion] + 10 NAD+ [mitochondrion] + 1.53423 prot_Q3UKH3 [cytoplasm] → 11 Acetyl Coenzyme A [mitochondrion] + 8 FADH2 [mitochondrion] + 10 H+ [mitochondrion] + 10 NADH [mitochondrion]
   Genes: Acaa2

2507. Enoyl Coenzyme A Hydratase
   13Z,16Z-Docosadienoyl Coenzyme A [mitochondrion] + 10 CoA [mitochondrion] + 8 FAD [mitochondrion] + 10 H2O [mitochondrion] + 10 NAD+ [mitochondrion] + 0.124808 prot_Q8BTY0 [cytoplasm] → 11 Acetyl Coenzyme A [mitochondrion] + 8 FADH2 [mitochondrion] + 10 H+ [mitochondrion] + 10 NADH [mitochondrion]
   Genes: Acad9

2508. Enoyl Coenzyme A Hydratase
   13Z,16Z-Docosadienoyl Coenzyme A [mitochondrion] + 10 CoA [mitochondrion] + 8 FAD [mitochondrion] + 10 H2O [mitochondrion] + 10 NAD+ [mitochondrion] + 1.87659 prot_A2AFQ2 [cytoplasm] → 11 Acetyl Coenzyme A [mitochondrion] + 8 FADH2 [mitochondrion] + 10 H+ [mitochondrion] + 10 NADH [mitochondrion]
   Genes: Hsd17b10

2509. Enoyl Coenzyme A Hydratase
   13Z,16Z-Docosadienoyl Coenzyme A [mitochondrion] + 10 CoA [mitochondrion] + 8 FAD [mitochondrion] + 10 H2O [mitochondrion] + 10 NAD+ [mitochondrion] + 1.82078 prot_B1AR28 [cytoplasm] → 11 Acetyl Coenzyme A [mitochondrion] + 8 FADH2 [mitochondrion] + 10 H+ [mitochondrion] + 10 NADH [mitochondrion]
   Genes: Acadvl

2510. Enoyl Coenzyme A Hydratase
   13Z,16Z-Docosadienoyl Coenzyme A [mitochondrion] + 10 CoA [mitochondrion] + 8 FAD [mitochondrion] + 10 H2O [mitochondrion] + 10 NAD+ [mitochondrion] + 0.00405221 prot_Q8BMS1 [cytoplasm] → 11 Acetyl Coenzyme A [mitochondrion] + 8 FADH2 [mitochondrion] + 10 H+ [mitochondrion] + 10 NADH [mitochondrion]
   Genes: Hadha

2511. Enoyl Coenzyme A Hydratase
   13Z,16Z-Docosadienoyl Coenzyme A [mitochondrion] + 10 CoA [mitochondrion] + 8 FAD [mitochondrion] + 10 H2O [mitochondrion] + 10 NAD+ [mitochondrion] + 71.26 prot_A0A0R4J083 [cytoplasm] → 11 Acetyl Coenzyme A [mitochondrion] + 8 FADH2 [mitochondrion] + 10 H+ [mitochondrion] + 10 NADH [mitochondrion]
   Genes: Acadl

2512. Enoyl Coenzyme A Hydratase
   13Z,16Z-Docosadienoyl Coenzyme A [mitochondrion] + 10 CoA [mitochondrion] + 8 FAD [mitochondrion] + 10 H2O [mitochondrion] + 10 NAD+ [mitochondrion] + 47.3706 prot_Q8BJT5 [cytoplasm] → 11 Acetyl Coenzyme A [mitochondrion] + 8 FADH2 [mitochondrion] + 10 H+ [mitochondrion] + 10 NADH [mitochondrion]
   Genes: Acadm

2513. Enoyl Coenzyme A Hydratase
   13Z,16Z-Docosadienoyl Coenzyme A [mitochondrion] + 10 CoA [mitochondrion] + 8 FAD [mitochondrion] + 10 H2O [mitochondrion] + 10 NAD+ [mitochondrion] + 0.00154275 prot_Q8BH95 [cytoplasm] → 11 Acetyl Coenzyme A [mitochondrion] + 8 FADH2 [mitochondrion] + 10 H+ [mitochondrion] + 10 NADH [mitochondrion]
   Genes: Echs1

2514. Enoyl Coenzyme A Hydratase
   13Z,16Z-Docosadienoyl Coenzyme A [mitochondrion] + 10 CoA [mitochondrion] + 8 FAD [mitochondrion] + 10 H2O [mitochondrion] + 10 NAD+ [mitochondrion] + 0.54371 prot_A0A0G2JER1 [cytoplasm] → 11 Acetyl Coenzyme A [mitochondrion] + 8 FADH2 [mitochondrion] + 10 H+ [mitochondrion] + 10 NADH [mitochondrion]
   Genes: Hadhb

2515. Enoyl Coenzyme A Hydratase
   13Z,16Z-Docosadienoyl Coenzyme A [mitochondrion] + 10 CoA [mitochondrion] + 8 FAD [mitochondrion] + 10 H2O [mitochondrion] + 10 NAD+ [mitochondrion] + 0.00526876 prot_Q61425 [cytoplasm] → 11 Acetyl Coenzyme A [mitochondrion] + 8 FADH2 [mitochondrion] + 10 H+ [mitochondrion] + 10 NADH [mitochondrion]
   Genes: Hadh

2516. Enoyl Coenzyme A Hydratase
   10Z,13Z,16Z-Docosatrienoyl Coenzyme A [mitochondrion] + 10 CoA [mitochondrion] + 7 FAD [mitochondrion] + 10 H2O [mitochondrion] + 10 NAD+ [mitochondrion] + 0.0135787 prot_Q8VCH0 [cytoplasm] → 11 Acetyl Coenzyme A [mitochondrion] + 7 FADH2 [mitochondrion] + 10 H+ [mitochondrion] + 10 NADH [mitochondrion]
   Genes: Acaa1b

2517. Enoyl Coenzyme A Hydratase
   10Z,13Z,16Z-Docosatrienoyl Coenzyme A [mitochondrion] + 10 CoA [mitochondrion] + 7 FAD [mitochondrion] + 10 H2O [mitochondrion] + 10 NAD+ [mitochondrion] + 1.53423 prot_Q3UKH3 [cytoplasm] → 11 Acetyl Coenzyme A [mitochondrion] + 7 FADH2 [mitochondrion] + 10 H+ [mitochondrion] + 10 NADH [mitochondrion]
   Genes: Acaa2

2518. Enoyl Coenzyme A Hydratase
   10Z,13Z,16Z-Docosatrienoyl Coenzyme A [mitochondrion] + 10 CoA [mitochondrion] + 7 FAD [mitochondrion] + 10 H2O [mitochondrion] + 10 NAD+ [mitochondrion] + 0.124808 prot_Q8BTY0 [cytoplasm] → 11 Acetyl Coenzyme A [mitochondrion] + 7 FADH2 [mitochondrion] + 10 H+ [mitochondrion] + 10 NADH [mitochondrion]
   Genes: Acad9

2519. Enoyl Coenzyme A Hydratase
   10Z,13Z,16Z-Docosatrienoyl Coenzyme A [mitochondrion] + 10 CoA [mitochondrion] + 7 FAD [mitochondrion] + 10 H2O [mitochondrion] + 10 NAD+ [mitochondrion] + 1.87659 prot_A2AFQ2 [cytoplasm] → 11 Acetyl Coenzyme A [mitochondrion] + 7 FADH2 [mitochondrion] + 10 H+ [mitochondrion] + 10 NADH [mitochondrion]
   Genes: Hsd17b10

2520. Enoyl Coenzyme A Hydratase
   10Z,13Z,16Z-Docosatrienoyl Coenzyme A [mitochondrion] + 10 CoA [mitochondrion] + 7 FAD [mitochondrion] + 10 H2O [mitochondrion] + 10 NAD+ [mitochondrion] + 1.82078 prot_B1AR28 [cytoplasm] → 11 Acetyl Coenzyme A [mitochondrion] + 7 FADH2 [mitochondrion] + 10 H+ [mitochondrion] + 10 NADH [mitochondrion]
   Genes: Acadvl

2521. Enoyl Coenzyme A Hydratase
   10Z,13Z,16Z-Docosatrienoyl Coenzyme A [mitochondrion] + 10 CoA [mitochondrion] + 7 FAD [mitochondrion] + 10 H2O [mitochondrion] + 10 NAD+ [mitochondrion] + 0.00405221 prot_Q8BMS1 [cytoplasm] → 11 Acetyl Coenzyme A [mitochondrion] + 7 FADH2 [mitochondrion] + 10 H+ [mitochondrion] + 10 NADH [mitochondrion]
   Genes: Hadha

2522. Enoyl Coenzyme A Hydratase
   10Z,13Z,16Z-Docosatrienoyl Coenzyme A [mitochondrion] + 10 CoA [mitochondrion] + 7 FAD [mitochondrion] + 10 H2O [mitochondrion] + 10 NAD+ [mitochondrion] + 71.26 prot_A0A0R4J083 [cytoplasm] → 11 Acetyl Coenzyme A [mitochondrion] + 7 FADH2 [mitochondrion] + 10 H+ [mitochondrion] + 10 NADH [mitochondrion]
   Genes: Acadl

2523. Enoyl Coenzyme A Hydratase
   10Z,13Z,16Z-Docosatrienoyl Coenzyme A [mitochondrion] + 10 CoA [mitochondrion] + 7 FAD [mitochondrion] + 10 H2O [mitochondrion] + 10 NAD+ [mitochondrion] + 47.3706 prot_Q8BJT5 [cytoplasm] → 11 Acetyl Coenzyme A [mitochondrion] + 7 FADH2 [mitochondrion] + 10 H+ [mitochondrion] + 10 NADH [mitochondrion]
   Genes: Acadm

2524. Enoyl Coenzyme A Hydratase
   10Z,13Z,16Z-Docosatrienoyl Coenzyme A [mitochondrion] + 10 CoA [mitochondrion] + 7 FAD [mitochondrion] + 10 H2O [mitochondrion] + 10 NAD+ [mitochondrion] + 0.00154275 prot_Q8BH95 [cytoplasm] → 11 Acetyl Coenzyme A [mitochondrion] + 7 FADH2 [mitochondrion] + 10 H+ [mitochondrion] + 10 NADH [mitochondrion]
   Genes: Echs1

2525. Enoyl Coenzyme A Hydratase
   10Z,13Z,16Z-Docosatrienoyl Coenzyme A [mitochondrion] + 10 CoA [mitochondrion] + 7 FAD [mitochondrion] + 10 H2O [mitochondrion] + 10 NAD+ [mitochondrion] + 0.54371 prot_A0A0G2JER1 [cytoplasm] → 11 Acetyl Coenzyme A [mitochondrion] + 7 FADH2 [mitochondrion] + 10 H+ [mitochondrion] + 10 NADH [mitochondrion]
   Genes: Hadhb

2526. Enoyl Coenzyme A Hydratase
   10Z,13Z,16Z-Docosatrienoyl Coenzyme A [mitochondrion] + 10 CoA [mitochondrion] + 7 FAD [mitochondrion] + 10 H2O [mitochondrion] + 10 NAD+ [mitochondrion] + 0.00526876 prot_Q61425 [cytoplasm] → 11 Acetyl Coenzyme A [mitochondrion] + 7 FADH2 [mitochondrion] + 10 H+ [mitochondrion] + 10 NADH [mitochondrion]
   Genes: Hadh

2527. Enoyl Coenzyme A Hydratase
   11Z,14Z,17Z-Eicosatrienoyl Coenzyme A [mitochondrion] + 9 CoA [mitochondrion] + 6 FAD [mitochondrion] + 9 H2O [mitochondrion] + 9 NAD+ [mitochondrion] + 0.0135787 prot_Q8VCH0 [cytoplasm] → 10 Acetyl Coenzyme A [mitochondrion] + 6 FADH2 [mitochondrion] + 9 H+ [mitochondrion] + 9 NADH [mitochondrion]
   Genes: Acaa1b

2528. Enoyl Coenzyme A Hydratase
   11Z,14Z,17Z-Eicosatrienoyl Coenzyme A [mitochondrion] + 9 CoA [mitochondrion] + 6 FAD [mitochondrion] + 9 H2O [mitochondrion] + 9 NAD+ [mitochondrion] + 1.53423 prot_Q3UKH3 [cytoplasm] → 10 Acetyl Coenzyme A [mitochondrion] + 6 FADH2 [mitochondrion] + 9 H+ [mitochondrion] + 9 NADH [mitochondrion]
   Genes: Acaa2

2529. Enoyl Coenzyme A Hydratase
   11Z,14Z,17Z-Eicosatrienoyl Coenzyme A [mitochondrion] + 9 CoA [mitochondrion] + 6 FAD [mitochondrion] + 9 H2O [mitochondrion] + 9 NAD+ [mitochondrion] + 0.124808 prot_Q8BTY0 [cytoplasm] → 10 Acetyl Coenzyme A [mitochondrion] + 6 FADH2 [mitochondrion] + 9 H+ [mitochondrion] + 9 NADH [mitochondrion]
   Genes: Acad9

2530. Enoyl Coenzyme A Hydratase
   11Z,14Z,17Z-Eicosatrienoyl Coenzyme A [mitochondrion] + 9 CoA [mitochondrion] + 6 FAD [mitochondrion] + 9 H2O [mitochondrion] + 9 NAD+ [mitochondrion] + 1.87659 prot_A2AFQ2 [cytoplasm] → 10 Acetyl Coenzyme A [mitochondrion] + 6 FADH2 [mitochondrion] + 9 H+ [mitochondrion] + 9 NADH [mitochondrion]
   Genes: Hsd17b10

2531. Enoyl Coenzyme A Hydratase
   11Z,14Z,17Z-Eicosatrienoyl Coenzyme A [mitochondrion] + 9 CoA [mitochondrion] + 6 FAD [mitochondrion] + 9 H2O [mitochondrion] + 9 NAD+ [mitochondrion] + 1.82078 prot_B1AR28 [cytoplasm] → 10 Acetyl Coenzyme A [mitochondrion] + 6 FADH2 [mitochondrion] + 9 H+ [mitochondrion] + 9 NADH [mitochondrion]
   Genes: Acadvl

2532. Enoyl Coenzyme A Hydratase
   11Z,14Z,17Z-Eicosatrienoyl Coenzyme A [mitochondrion] + 9 CoA [mitochondrion] + 6 FAD [mitochondrion] + 9 H2O [mitochondrion] + 9 NAD+ [mitochondrion] + 0.00405221 prot_Q8BMS1 [cytoplasm] → 10 Acetyl Coenzyme A [mitochondrion] + 6 FADH2 [mitochondrion] + 9 H+ [mitochondrion] + 9 NADH [mitochondrion]
   Genes: Hadha

2533. Enoyl Coenzyme A Hydratase
   11Z,14Z,17Z-Eicosatrienoyl Coenzyme A [mitochondrion] + 9 CoA [mitochondrion] + 6 FAD [mitochondrion] + 9 H2O [mitochondrion] + 9 NAD+ [mitochondrion] + 71.26 prot_A0A0R4J083 [cytoplasm] → 10 Acetyl Coenzyme A [mitochondrion] + 6 FADH2 [mitochondrion] + 9 H+ [mitochondrion] + 9 NADH [mitochondrion]
   Genes: Acadl

2534. Enoyl Coenzyme A Hydratase
   11Z,14Z,17Z-Eicosatrienoyl Coenzyme A [mitochondrion] + 9 CoA [mitochondrion] + 6 FAD [mitochondrion] + 9 H2O [mitochondrion] + 9 NAD+ [mitochondrion] + 47.3706 prot_Q8BJT5 [cytoplasm] → 10 Acetyl Coenzyme A [mitochondrion] + 6 FADH2 [mitochondrion] + 9 H+ [mitochondrion] + 9 NADH [mitochondrion]
   Genes: Acadm

2535. Enoyl Coenzyme A Hydratase
   11Z,14Z,17Z-Eicosatrienoyl Coenzyme A [mitochondrion] + 9 CoA [mitochondrion] + 6 FAD [mitochondrion] + 9 H2O [mitochondrion] + 9 NAD+ [mitochondrion] + 0.00154275 prot_Q8BH95 [cytoplasm] → 10 Acetyl Coenzyme A [mitochondrion] + 6 FADH2 [mitochondrion] + 9 H+ [mitochondrion] + 9 NADH [mitochondrion]
   Genes: Echs1

2536. Enoyl Coenzyme A Hydratase
   11Z,14Z,17Z-Eicosatrienoyl Coenzyme A [mitochondrion] + 9 CoA [mitochondrion] + 6 FAD [mitochondrion] + 9 H2O [mitochondrion] + 9 NAD+ [mitochondrion] + 0.54371 prot_A0A0G2JER1 [cytoplasm] → 10 Acetyl Coenzyme A [mitochondrion] + 6 FADH2 [mitochondrion] + 9 H+ [mitochondrion] + 9 NADH [mitochondrion]
   Genes: Hadhb

2537. Enoyl Coenzyme A Hydratase
   11Z,14Z,17Z-Eicosatrienoyl Coenzyme A [mitochondrion] + 9 CoA [mitochondrion] + 6 FAD [mitochondrion] + 9 H2O [mitochondrion] + 9 NAD+ [mitochondrion] + 0.00526876 prot_Q61425 [cytoplasm] → 10 Acetyl Coenzyme A [mitochondrion] + 6 FADH2 [mitochondrion] + 9 H+ [mitochondrion] + 9 NADH [mitochondrion]
   Genes: Hadh

2538. Enoyl Coenzyme A Hydratase
   13Z,16Z,19Z-Docosatrienoyl Coenzyme A [mitochondrion] + 10 CoA [mitochondrion] + 7 FAD [mitochondrion] + 10 H2O [mitochondrion] + 10 NAD+ [mitochondrion] + 0.0135787 prot_Q8VCH0 [cytoplasm] → 11 Acetyl Coenzyme A [mitochondrion] + 7 FADH2 [mitochondrion] + 10 H+ [mitochondrion] + 10 NADH [mitochondrion]
   Genes: Acaa1b

2539. Enoyl Coenzyme A Hydratase
   13Z,16Z,19Z-Docosatrienoyl Coenzyme A [mitochondrion] + 10 CoA [mitochondrion] + 7 FAD [mitochondrion] + 10 H2O [mitochondrion] + 10 NAD+ [mitochondrion] + 1.53423 prot_Q3UKH3 [cytoplasm] → 11 Acetyl Coenzyme A [mitochondrion] + 7 FADH2 [mitochondrion] + 10 H+ [mitochondrion] + 10 NADH [mitochondrion]
   Genes: Acaa2

2540. Enoyl Coenzyme A Hydratase
   13Z,16Z,19Z-Docosatrienoyl Coenzyme A [mitochondrion] + 10 CoA [mitochondrion] + 7 FAD [mitochondrion] + 10 H2O [mitochondrion] + 10 NAD+ [mitochondrion] + 0.124808 prot_Q8BTY0 [cytoplasm] → 11 Acetyl Coenzyme A [mitochondrion] + 7 FADH2 [mitochondrion] + 10 H+ [mitochondrion] + 10 NADH [mitochondrion]
   Genes: Acad9

2541. Enoyl Coenzyme A Hydratase
   13Z,16Z,19Z-Docosatrienoyl Coenzyme A [mitochondrion] + 10 CoA [mitochondrion] + 7 FAD [mitochondrion] + 10 H2O [mitochondrion] + 10 NAD+ [mitochondrion] + 1.87659 prot_A2AFQ2 [cytoplasm] → 11 Acetyl Coenzyme A [mitochondrion] + 7 FADH2 [mitochondrion] + 10 H+ [mitochondrion] + 10 NADH [mitochondrion]
   Genes: Hsd17b10

2542. Enoyl Coenzyme A Hydratase
   13Z,16Z,19Z-Docosatrienoyl Coenzyme A [mitochondrion] + 10 CoA [mitochondrion] + 7 FAD [mitochondrion] + 10 H2O [mitochondrion] + 10 NAD+ [mitochondrion] + 1.82078 prot_B1AR28 [cytoplasm] → 11 Acetyl Coenzyme A [mitochondrion] + 7 FADH2 [mitochondrion] + 10 H+ [mitochondrion] + 10 NADH [mitochondrion]
   Genes: Acadvl

2543. Enoyl Coenzyme A Hydratase
   13Z,16Z,19Z-Docosatrienoyl Coenzyme A [mitochondrion] + 10 CoA [mitochondrion] + 7 FAD [mitochondrion] + 10 H2O [mitochondrion] + 10 NAD+ [mitochondrion] + 0.00405221 prot_Q8BMS1 [cytoplasm] → 11 Acetyl Coenzyme A [mitochondrion] + 7 FADH2 [mitochondrion] + 10 H+ [mitochondrion] + 10 NADH [mitochondrion]
   Genes: Hadha

2544. Enoyl Coenzyme A Hydratase
   13Z,16Z,19Z-Docosatrienoyl Coenzyme A [mitochondrion] + 10 CoA [mitochondrion] + 7 FAD [mitochondrion] + 10 H2O [mitochondrion] + 10 NAD+ [mitochondrion] + 71.26 prot_A0A0R4J083 [cytoplasm] → 11 Acetyl Coenzyme A [mitochondrion] + 7 FADH2 [mitochondrion] + 10 H+ [mitochondrion] + 10 NADH [mitochondrion]
   Genes: Acadl

2545. Enoyl Coenzyme A Hydratase
   13Z,16Z,19Z-Docosatrienoyl Coenzyme A [mitochondrion] + 10 CoA [mitochondrion] + 7 FAD [mitochondrion] + 10 H2O [mitochondrion] + 10 NAD+ [mitochondrion] + 47.3706 prot_Q8BJT5 [cytoplasm] → 11 Acetyl Coenzyme A [mitochondrion] + 7 FADH2 [mitochondrion] + 10 H+ [mitochondrion] + 10 NADH [mitochondrion]
   Genes: Acadm

2546. Enoyl Coenzyme A Hydratase
   13Z,16Z,19Z-Docosatrienoyl Coenzyme A [mitochondrion] + 10 CoA [mitochondrion] + 7 FAD [mitochondrion] + 10 H2O [mitochondrion] + 10 NAD+ [mitochondrion] + 0.00154275 prot_Q8BH95 [cytoplasm] → 11 Acetyl Coenzyme A [mitochondrion] + 7 FADH2 [mitochondrion] + 10 H+ [mitochondrion] + 10 NADH [mitochondrion]
   Genes: Echs1

2547. Enoyl Coenzyme A Hydratase
   13Z,16Z,19Z-Docosatrienoyl Coenzyme A [mitochondrion] + 10 CoA [mitochondrion] + 7 FAD [mitochondrion] + 10 H2O [mitochondrion] + 10 NAD+ [mitochondrion] + 0.54371 prot_A0A0G2JER1 [cytoplasm] → 11 Acetyl Coenzyme A [mitochondrion] + 7 FADH2 [mitochondrion] + 10 H+ [mitochondrion] + 10 NADH [mitochondrion]
   Genes: Hadhb

2548. Enoyl Coenzyme A Hydratase
   13Z,16Z,19Z-Docosatrienoyl Coenzyme A [mitochondrion] + 10 CoA [mitochondrion] + 7 FAD [mitochondrion] + 10 H2O [mitochondrion] + 10 NAD+ [mitochondrion] + 0.00526876 prot_Q61425 [cytoplasm] → 11 Acetyl Coenzyme A [mitochondrion] + 7 FADH2 [mitochondrion] + 10 H+ [mitochondrion] + 10 NADH [mitochondrion]
   Genes: Hadh

2549. Enoyl Coenzyme A Hydratase
   10Z,13Z,16Z,19Z-Docosatetraenoyl Coenzyme A [mitochondrion] + 10 CoA [mitochondrion] + 6 FAD [mitochondrion] + 10 H2O [mitochondrion] + 10 NAD+ [mitochondrion] + 0.0135787 prot_Q8VCH0 [cytoplasm] → 11 Acetyl Coenzyme A [mitochondrion] + 6 FADH2 [mitochondrion] + 10 H+ [mitochondrion] + 10 NADH [mitochondrion]
   Genes: Acaa1b

2550. Enoyl Coenzyme A Hydratase
   10Z,13Z,16Z,19Z-Docosatetraenoyl Coenzyme A [mitochondrion] + 10 CoA [mitochondrion] + 6 FAD [mitochondrion] + 10 H2O [mitochondrion] + 10 NAD+ [mitochondrion] + 1.53423 prot_Q3UKH3 [cytoplasm] → 11 Acetyl Coenzyme A [mitochondrion] + 6 FADH2 [mitochondrion] + 10 H+ [mitochondrion] + 10 NADH [mitochondrion]
   Genes: Acaa2

2551. Enoyl Coenzyme A Hydratase
   10Z,13Z,16Z,19Z-Docosatetraenoyl Coenzyme A [mitochondrion] + 10 CoA [mitochondrion] + 6 FAD [mitochondrion] + 10 H2O [mitochondrion] + 10 NAD+ [mitochondrion] + 0.124808 prot_Q8BTY0 [cytoplasm] → 11 Acetyl Coenzyme A [mitochondrion] + 6 FADH2 [mitochondrion] + 10 H+ [mitochondrion] + 10 NADH [mitochondrion]
   Genes: Acad9

2552. Enoyl Coenzyme A Hydratase
   10Z,13Z,16Z,19Z-Docosatetraenoyl Coenzyme A [mitochondrion] + 10 CoA [mitochondrion] + 6 FAD [mitochondrion] + 10 H2O [mitochondrion] + 10 NAD+ [mitochondrion] + 1.87659 prot_A2AFQ2 [cytoplasm] → 11 Acetyl Coenzyme A [mitochondrion] + 6 FADH2 [mitochondrion] + 10 H+ [mitochondrion] + 10 NADH [mitochondrion]
   Genes: Hsd17b10

2553. Enoyl Coenzyme A Hydratase
   10Z,13Z,16Z,19Z-Docosatetraenoyl Coenzyme A [mitochondrion] + 10 CoA [mitochondrion] + 6 FAD [mitochondrion] + 10 H2O [mitochondrion] + 10 NAD+ [mitochondrion] + 1.82078 prot_B1AR28 [cytoplasm] → 11 Acetyl Coenzyme A [mitochondrion] + 6 FADH2 [mitochondrion] + 10 H+ [mitochondrion] + 10 NADH [mitochondrion]
   Genes: Acadvl

2554. Enoyl Coenzyme A Hydratase
   10Z,13Z,16Z,19Z-Docosatetraenoyl Coenzyme A [mitochondrion] + 10 CoA [mitochondrion] + 6 FAD [mitochondrion] + 10 H2O [mitochondrion] + 10 NAD+ [mitochondrion] + 0.00405221 prot_Q8BMS1 [cytoplasm] → 11 Acetyl Coenzyme A [mitochondrion] + 6 FADH2 [mitochondrion] + 10 H+ [mitochondrion] + 10 NADH [mitochondrion]
   Genes: Hadha

Subsystem: Fatty acid oxidation